Biosynthesis of ansamycins in Thermus thermophilus JL-18
Subsystem of Path2Models BMID000000142516, a genome-scale metabolic model of Thermus thermophilus JL-18. It holds 1 reaction and 1 gene.
The model assigns no subsystems; reactions are grouped by the KEGG pathway of their KEGG reaction, so a group may be only a fragment of its pathway. Arrows are two-way because the pipeline did not curate directions.

reaction | equation | compartment | EC | gene rule | PMID
MNXR60191_i: sedoheptulose-7-phosphate:D-glyceraldehyde-3-phosphate glycolaldehydetransferase | sedoheptulose 7-phosphate(2-) + 1-deoxy-1-imino-D-erythrose 4-phosphate ⇌ 3-amino-3-deoxy-D-fructose 6-phosphate + D-ribose 5-phosphate | intracellular | 2.2.1.-, 2.2.1.1 | TtJL18_1811 | -